heme b biosynthesis II (anaerobic) in an organism that the file does not name
Subsystem of halo_metacycmodel_100 (Halo-GEM), a genome-scale metabolic model of an organism that the file does not name. It holds 3 reactions and 4 genes.

- 4 H+ + uroporphyrinogen-III -> 4 CO2 + coproporphyrinogen III in the system. uroporphyrinogen-III decarboxylase;uroporphyrinogen decarboxylase;uroporphyrinogen III decarboxylase (EC 4.1.1.37), encoded by TD01GL003637.
- coproporphyrinogen III + 2 S-Adenosyl-L-methionine -> 2 CO2 + 2 5'-deoxyadenosine + 2 L-methionine + protoporphyrinogen IX in the system. coproporphyrinogen dehydrogenase;coproporphyrinogen III dehydrogenase (EC 1.3.98.3), encoded by TD01GL003044 or TD01GL003810.
- ferroheme b + 2 H+ <-> Fe2+ + protoporphyrin IX in the system. protoporphyrin ferrochelatase;deferrochelatase (EC 4.99.1.1), encoded by TD01GL002646.

Genes: TD01GL003044, TD01GL003810, TD01GL003637, TD01GL002646